MEint283 (joshamilton/Hamilton_acI_2017): Reactions with no subsystem
Organism: an organism or community that the file does not name
99 reactions and 38 genes.

1. anteisoheptadecanoyl-1-acylglycerol-3-phosphate O-acyltransferase (rxn10215_c), EC 2.3.1.51
   fa12coa + 1-anteisoheptadecanoyl-sn-glycerol 3-phosphate -> 1,2-dianteisoheptadecanoyl-sn-glycerol 3-phosphate  (cytosol)
   Genes: MEint283_CDS_998 or MEint283_CDS_1045

2. anteisoheptadecanoyl-phosphatidate cytidylyltransferase (rxn10221_c), EC 2.7.7.41
   CTP + 1,2-dianteisoheptadecanoyl-sn-glycerol 3-phosphate <-> CDP-1,2-dianteisoheptadecanoylglycerol  (cytosol)
   Genes: MEint283_CDS_1339

3. anteisoheptadecanoyl-CDPdiacylglycerol:sn-glycerol-3-phosphate 3-phosphatidyltransferase (rxn10260_c), EC 2.7.8.5
   Glycerol-3-phosphate + CDP-1,2-dianteisoheptadecanoylglycerol <-> CMP + Dianteisoheptadecanoylphosphatidylglycerophosphate  (cytosol)
   Genes: MEint283_CDS_1293 or MEint283_CDS_1027

4. aminopeptidase (rxn12636_c)
   met-L-ala-L <-> L-Alanine + L-Methionine  (cytosol)
   Genes: MEint283_CDS_1134 or (MEint283_CDS_1188 or MEint283_CDS_1511)

5. aminopeptidase (rxn12644_c)
   ala-L-Thr-L <-> L-Alanine + L-Threonine  (cytosol)
   Genes: MEint283_CDS_1134 or (MEint283_CDS_1188 or MEint283_CDS_1511)

6. aminopeptidase (rxn12640_c)
   ala-L-glu-L <-> L-Glutamate + L-Alanine  (cytosol)
   Genes: MEint283_CDS_1134 or (MEint283_CDS_1188 or MEint283_CDS_1511)

7. aminopeptidase (rxn12634_c)
   gly-glu-L <-> L-Glutamate + Glycine  (cytosol)
   Genes: MEint283_CDS_1134 or (MEint283_CDS_1188 or MEint283_CDS_1511)

8. 10-Formyltetrahydrofolate:L-glutamate ligase (ADP-forming) (rxn01210_c), EC 6.3.2.12, 6.3.2.17
   L-Glutamate + 10-Formyltetrahydrofolate -> 10-Formyl-THF-L-glutamate  (cytosol)
   Genes: MEint283_CDS_1226 and MEint283_CDS_1226

9. aminopeptidase (rxn12637_c), EC 3.4.13.18
   gly-asp-L <-> Glycine + L-Aspartate  (cytosol)
   Genes: MEint283_CDS_1134 or (MEint283_CDS_1188 or MEint283_CDS_1511)

10. Gly-Cys aminopeptidase (rxn12844_c), EC 3.4.11.2
   Gly-Cys <-> Glycine + L-Cysteine  (cytosol)
   Genes: MEint283_CDS_1134 or (MEint283_CDS_1188 or MEint283_CDS_1511)

11. aminopeptidase (rxn12645_c)
   gly-asn-L <-> Glycine + L-Asparagine  (cytosol)
   Genes: MEint283_CDS_1134 or (MEint283_CDS_1188 or MEint283_CDS_1511)

12. Gly-Leu aminopeptidase (rxn12845_c), EC 3.4.11.2
   Gly-Leu <-> Glycine + L-Leucine  (cytosol)
   Genes: MEint283_CDS_1134 or (MEint283_CDS_1188 or MEint283_CDS_1511)

13. aminopeptidase (rxn12641_c), EC 3.4.13.18
   L-alanylglycine <-> Glycine + L-Alanine  (cytosol)
   Genes: MEint283_CDS_1134 or (MEint283_CDS_1188 or MEint283_CDS_1511)

14. aminopeptidase (rxn12646_c), EC 3.4.13.18
   Gly-Gln <-> Glycine + L-Glutamine  (cytosol)
   Genes: MEint283_CDS_1134 or (MEint283_CDS_1188 or MEint283_CDS_1511)

15. Gly-Phe aminopeptidase (rxn12846_c), EC 3.4.11.2
   Gly-Phe <-> Glycine + L-Phenylalanine  (cytosol)
   Genes: MEint283_CDS_1134 or (MEint283_CDS_1188 or MEint283_CDS_1511)

16. Gly-Try aminopeptidase (rxn12847_c), EC 3.4.11.2
   Gly-Tyr <-> Glycine + L-Tyrosine  (cytosol)
   Genes: MEint283_CDS_1134 or (MEint283_CDS_1188 or MEint283_CDS_1511)

17. aminopeptidase (rxn12635_c), EC 3.4.13.18
   Gly-Met <-> Glycine + L-Methionine  (cytosol)
   Genes: MEint283_CDS_1134 or (MEint283_CDS_1188 or MEint283_CDS_1511)

18. aminopeptidase (rxn12639_c), EC 3.4.13.18
   Ala-Gln <-> L-Alanine + L-Glutamine  (cytosol)
   Genes: MEint283_CDS_1134 or (MEint283_CDS_1188 or MEint283_CDS_1511)

19. aminopeptidase (rxn12633_c), EC 3.4.13.18
   ala-L-asp-L <-> L-Alanine + L-Aspartate  (cytosol)
   Genes: MEint283_CDS_1134 or (MEint283_CDS_1188 or MEint283_CDS_1511)

20. aminopeptidase (rxn12642_c), EC 3.4.13.18
   Ala-His <-> L-Alanine + L-Histidine  (cytosol)
   Genes: MEint283_CDS_1134 or (MEint283_CDS_1188 or MEint283_CDS_1511)

21. O-Succinyl-L-homoserine succinate-lyase (adding cysteine) (rxn01816_c), EC 2.5.1.48
   Succinate + Cystathionine <-> L-Cysteine + O-Succinyl-L-homoserine  (cytosol)
   Genes: MEint283_CDS_805

22. 2-Methylpropanoyl-CoA:oxygen 2,3-oxidoreductase (rxn01923_c), EC 1.3.99.2
   2 Isobutyryl-CoA -> 2 Methacrylyl-CoA  (cytosol)
   Genes: MEint283_CDS_1216 or MEint283_CDS_1064

23. aldehyde dehydrogenase (glyoxylate, NAD) (rxn05734_c)
   Glyoxalate <-> Oxalate  (cytosol)
   Genes: MEint283_CDS_1173 or MEint283_CDS_1172

24. Peptidoglycan subunit synthesis (rxn10199_c)
   Undecaprenyl-diphospho-N-acetylmuramoyl--N-acetylglucosamine-L-ala-D-glu-meso-2-6-diaminopimeloyl-D-ala-D-ala + Peptidoglycan polymer (n-1 subunits) <-> Bactoprenyl diphosphate + Peptidoglycan polymer (n subunits)  (cytosol)
   Genes: MEint283_CDS_1420

25. 2-Methyl-3-oxopropanoate:NAD+ oxidoreductase (CoA-propanoylating) (rxn00671_c), EC 1.2.1.27
   3-Oxo-2-methylpropanoate <-> Propionyl-CoA  (cytosol)
   Genes: MEint283_CDS_797

26. D-Glucose-6-phosphate ketol-isomerase (rxn00558_c), EC 5.3.1.9
   D-glucose-6-phosphate <-> D-fructose-6-phosphate  (cytosol)
   Genes: MEint283_CDS_1327

27. D-Mannose-6-phosphate ketol-isomerase (rxn00559_c), EC 5.3.1.8
   D-mannose-6-phosphate <-> D-fructose-6-phosphate  (cytosol)
   Genes: MEint283_CDS_1292

28. isohexadecanoyl-1-acylglycerol-3-phosphate O-acyltransferase (rxn10219_c), EC 2.3.1.51
   fa6coa + 1-isohexadecanoyl-sn-glycerol 3-phosphate -> 1,2-diisohexadecanoyl-sn-glycerol 3-phosphate  (cytosol)
   Genes: MEint283_CDS_998 or MEint283_CDS_1045

29. isohexadecanoyl-phosphatidate cytidylyltransferase (rxn10225_c), EC 2.7.7.41
   CTP + 1,2-diisohexadecanoyl-sn-glycerol 3-phosphate <-> CDP-1,2-diisohexadecanoylglycerol  (cytosol)
   Genes: MEint283_CDS_1339

30. isohexadecanoyl-CDPdiacylglycerol:sn-glycerol-3-phosphate 3-phosphatidyltransferase (rxn10264_c), EC 2.7.8.5
   Glycerol-3-phosphate + CDP-1,2-diisohexadecanoylglycerol <-> CMP + Diisohexadecanoylphosphatidylglycerophosphate  (cytosol)
   Genes: MEint283_CDS_1293 or MEint283_CDS_1027

31. myristoyl-lipoteichoic acid synthesis (n=24), linked, N-acetylglucosamine substituted (rxn10308_c), EC 2.7.8.-
   24 UDP-N-acetylglucosamine + Myristoyllipoteichoic acid (n=24), linked, unsubstituted <-> 24 UDP + Myristoyllipoteichoic acid (n=24), linked, N-acetyl-D-glucosamine  (cytosol)
   Genes: MEint283_CDS_1070

32. Undecaprenyl-diphospho-N-acetylmuramoyl-(N-acetylglucosamine)- (rxn03409_c), EC 6.3.1.2
   Undecaprenyl-diphospho-N-acetylmuramoyl--N-acetylglucosamine-L-ala-D-glu-meso-2-6-diaminopimeloyl-D-ala-D-ala -> Undecaprenyl-diphospho-N-acetylmuramoyl-(N-acetylglucosamine)-L-alanyl-D-glutaminyl-meso-2,6-diaminopimeloyl-D-alanyl-D-alanine  (cytosol)
   Genes: MEint283_CDS_1033 or MEint283_CDS_1522

33. anteisoheptadecanoyl-lipoteichoic acid synthesis (n=24), linked, N-acetylglucosamine substituted (rxn10311_c), EC 2.7.8.-
   24 UDP-N-acetylglucosamine + Anteisoheptadecanoyllipoteichoic acid (n=24), linked, unsubstituted <-> 24 UDP + Anteisoheptadecanoyllipoteichoic acid (n=24), linked, N-acetyl-D-glucosamine  (cytosol)
   Genes: MEint283_CDS_1070

34. 1-octadec-7-enoyl-sn-glycerol 3-phosphate O-acyltransferase (n-C18:1) (rxn08089_c), EC 2.3.1.51
   Octadecenoyl-ACP + 1-octadec-11-enoyl-sn-glycerol 3-phosphate -> ACP + 1,2-dioctadec-11-enoyl-sn-glycerol 3-phosphate  (cytosol)
   Genes: MEint283_CDS_998 or MEint283_CDS_1045

35. CDP-diacylglycerol synthetase (n-C18:1) (rxn08312_c), EC 2.7.7.41
   CTP + 1,2-dioctadec-11-enoyl-sn-glycerol 3-phosphate <-> CDP-1,2-dioctadec-11-enoylglycerol  (cytosol)
   Genes: MEint283_CDS_1339

36. Phosphatidylglycerol synthase (n-C18:1) (rxn09114_c), EC 2.7.8.5
   Glycerol-3-phosphate + CDP-1,2-dioctadec-11-enoylglycerol <-> CMP + Phosphatidylglycerophosphate dioctadec-11-enoyl  (cytosol)
   Genes: MEint283_CDS_1293 or MEint283_CDS_1027

37. myristoyl-1-acylglycerol-3-phosphate O-acyltransferase (rxn10212_c), EC 2.3.1.51
   Myristoyl-CoA + 1-tetradecanoyl-sn-glycerol 3-phosphate -> 1,2-ditetradecanoyl-sn-glycerol 3-phosphate  (cytosol)
   Genes: MEint283_CDS_998 or MEint283_CDS_1045

38. CDP-diacylglycerol synthetase (n-C14:0) (rxn08307_c), EC 2.7.7.41
   CTP + 1,2-ditetradecanoyl-sn-glycerol 3-phosphate <-> CDP-1,2-ditetradecanoylglycerol  (cytosol)
   Genes: MEint283_CDS_1339

39. Phosphatidylglycerol synthase (n-C14:0) (rxn09109_c), EC 2.7.8.5
   Glycerol-3-phosphate + CDP-1,2-ditetradecanoylglycerol <-> CMP + Phosphatidylglycerophosphate ditetradecanoyl  (cytosol)
   Genes: MEint283_CDS_1293 or MEint283_CDS_1027

40. 1-tetradecanoyl-sn-glycerol 3-phosphate O-acyltransferase (n-C12:0) (rxn08083_c), EC 2.3.1.51
   Dodecanoyl-ACP + 1-dodecanoyl-sn-glycerol 3-phosphate -> ACP + 1,2-didodecanoyl-sn-glycerol 3-phosphate  (cytosol)
   Genes: MEint283_CDS_998 or MEint283_CDS_1045

41. CDP-diacylglycerol synthetase (n-C12:0) (rxn08306_c), EC 2.7.7.41
   CTP + 1,2-didodecanoyl-sn-glycerol 3-phosphate <-> CDP-1,2-didodecanoylglycerol  (cytosol)
   Genes: MEint283_CDS_1339

42. Phosphatidylglycerol synthase (n-C12:0) (rxn09108_c), EC 2.7.8.5
   Glycerol-3-phosphate + CDP-1,2-didodecanoylglycerol <-> CMP + Phosphatidylglycerophosphate didodecanoyl  (cytosol)
   Genes: MEint283_CDS_1293 or MEint283_CDS_1027

43. Glycerophosphodiester phosphodiesterase (Glycerophosphoglycerol) (rxn08669_c), EC 3.1.4.46
   Glycerophosphoglycerol -> Glycerol-3-phosphate + Glycerol  (cytosol)
   Genes: MEint283_CDS_1079

44. isoheptadecanoyl-CDPdiacylglycerol:sn-glycerol-3-phosphate 3-phosphatidyltransferase (rxn10259_c), EC 2.7.8.5
   Glycerol-3-phosphate + CDP-1,2-diisoheptadecanoylglycerol <-> CMP + Diisoheptadecanoylphosphatidylglycerophosphate  (cytosol)
   Genes: MEint283_CDS_1293 or MEint283_CDS_1027

45. Phosphatidylglycerol synthase (n-C16:0) (rxn09111_c), EC 2.7.8.5
   Glycerol-3-phosphate + CDP-1,2-dihexadecanoylglycerol <-> CMP + Phosphatidylglycerophosphate dihexadecanoyl  (cytosol)
   Genes: MEint283_CDS_1293 or MEint283_CDS_1027

46. anteisopentadecanoyl-CDPdiacylglycerol:sn-glycerol-3-phosphate 3-phosphatidyltransferase (rxn10263_c), EC 2.7.8.5
   Glycerol-3-phosphate + CDP-1,2-dianteisopentadecanoylglycerol <-> CMP + Dianteisopentadecanoylphosphatidylglycerophosphate  (cytosol)
   Genes: MEint283_CDS_1293 or MEint283_CDS_1027

47. Phosphatidylglycerol synthase (n-C14:1) (rxn09110_c), EC 2.7.8.5
   Glycerol-3-phosphate + CDP-1,2-ditetradec-7-enoylglycerol <-> CMP + Phosphatidylglycerophosphate ditetradec-7-enoyl  (cytosol)
   Genes: MEint283_CDS_1293 or MEint283_CDS_1027

48. Phosphatidylglycerol synthase (n-C18:0) (rxn09113_c), EC 2.7.8.5
   Glycerol-3-phosphate + CDP-1,2-dioctadecanoylglycerol <-> CMP + Phosphatidylglycerophosphate dioctadecanoyl  (cytosol)
   Genes: MEint283_CDS_1293 or MEint283_CDS_1027

49. isotetradecanoyl-CDPdiacylglycerol:sn-glycerol-3-phosphate 3-phosphatidyltransferase (rxn10261_c), EC 2.7.8.5
   Glycerol-3-phosphate + CDP-1,2-diisotetradecanoylglycerol <-> CMP + Diisotetradecanoylphosphatidylglycerophosphate  (cytosol)
   Genes: MEint283_CDS_1293 or MEint283_CDS_1027

50. Phosphatidylglycerol synthase (n-C16:1) (rxn09112_c), EC 2.7.8.5
   Glycerol-3-phosphate + CDP-1,2-dihexadec-9-enoylglycerol <-> CMP + Phosphatidylglycerophosphate dihexadec-9-enoyl  (cytosol)
   Genes: MEint283_CDS_1293 or MEint283_CDS_1027

51. isopentadecanoyl-CDPdiacylglycerol:sn-glycerol-3-phosphate 3-phosphatidyltransferase (rxn10262_c), EC 2.7.8.5
   Glycerol-3-phosphate + CDP-1,2-diisopentadecanoylglycerol <-> CMP + Diisopentadecanoylphosphatidylglycerophosphate  (cytosol)
   Genes: MEint283_CDS_1293 or MEint283_CDS_1027

52. isoheptadecanoyl-1-acylglycerol-3-phosphate O-acyltransferase (rxn10214_c), EC 2.3.1.51
   fa11coa + 1-isoheptadecanoyl-sn-glycerol 3-phosphate -> 1,2-diisoheptadecanoyl-sn-glycerol 3-phosphate  (cytosol)
   Genes: MEint283_CDS_998 or MEint283_CDS_1045

53. isoheptadecanoyl-phosphatidate cytidylyltransferase (rxn10220_c), EC 2.7.7.41
   CTP + 1,2-diisoheptadecanoyl-sn-glycerol 3-phosphate <-> CDP-1,2-diisoheptadecanoylglycerol  (cytosol)
   Genes: MEint283_CDS_1339

54. PPTT (rxn03892_c), EC 2.5.1.-, 2.5.1.33
   Isopentenyldiphosphate + pendp -> all-trans-Hexaprenyl diphosphate  (cytosol)
   Genes: MEint283_CDS_1267

55. trans-hexaprenyltranstransferase (rxn03891_c), EC 2.5.1.-, 2.5.1.30
   Isopentenyldiphosphate + all-trans-Hexaprenyl diphosphate -> all-trans-Heptaprenyl diphosphate  (cytosol)
   Genes: MEint283_CDS_1267

56. rxn12008 (rxn12008_c), EC 2.5.1.-
   Isopentenyldiphosphate + all-trans-Heptaprenyl diphosphate -> Farnesylfarnesylgeraniol  (cytosol)
   Genes: MEint283_CDS_1267

57. (E)-octaprenyl-diphosphate:isopentenyl-diphosphate (rxn05028_c), EC 2.5.1.-, 2.5.1.84, 2.5.1.85
   Isopentenyldiphosphate + Farnesylfarnesylgeraniol -> Solanesyl diphosphate  (cytosol)
   Genes: MEint283_CDS_1267

58. palmitoyl-1-acylglycerol-3-phosphate O-acyltransferase (rxn10211_c), EC 2.3.1.51
   Palmitoyl-CoA + 1-hexadecanoyl-sn-glycerol 3-phosphate -> 1,2-dihexadecanoyl-sn-glycerol 3-phosphate  (cytosol)
   Genes: MEint283_CDS_998 or MEint283_CDS_1045

59. CDP-diacylglycerol synthetase (n-C16:0) (rxn08309_c), EC 2.7.7.41
   CTP + 1,2-dihexadecanoyl-sn-glycerol 3-phosphate <-> CDP-1,2-dihexadecanoylglycerol  (cytosol)
   Genes: MEint283_CDS_1339

60. ATP:5-dehydro-2-deoxy-D-gluconate 6-phosphotransferase (rxn03932_c)
   DKH <-> DKHP  (cytosol)
   Genes: unknown gene and MEint283_CDS_1396

61. isohexadecanoyl-lipoteichoic acid synthesis (n=24), linked, N-acetylglucosamine substituted (rxn10315_c), EC 2.7.8.-
   24 UDP-N-acetylglucosamine + Isohexadecanoyllipoteichoic acid (n=24), linked, unsubstituted <-> 24 UDP + Isohexadecanoyllipoteichoic acid (n=24), linked, N-acetyl-D-glucosamine  (cytosol)
   Genes: MEint283_CDS_1070

62. stearoyl-lipoteichoic acid synthesis (n=24), linked, N-acetylglucosamine substituted (rxn10309_c), EC 2.7.8.-
   24 UDP-N-acetylglucosamine + Stearoyllipoteichoic acid (n=24), linked, unsubstituted <-> 24 UDP + Stearoyllipoteichoic acid (n=24), linked, N-acetyl-D-glucosamine  (cytosol)
   Genes: MEint283_CDS_1070

63. anteisopentadecanoyl-1-acylglycerol-3-phosphate O-acyltransferase (rxn10218_c), EC 2.3.1.51
   fa4coa + 1-anteisopentadecanoyl-sn-glycerol 3-phosphate -> 1,2-dianteisopentadecanoyl-sn-glycerol 3-phosphate  (cytosol)
   Genes: MEint283_CDS_998 or MEint283_CDS_1045

64. anteisopentadecanoyl-phosphatidate cytidylyltransferase (rxn10224_c), EC 2.7.7.41
   CTP + 1,2-dianteisopentadecanoyl-sn-glycerol 3-phosphate <-> CDP-1,2-dianteisopentadecanoylglycerol  (cytosol)
   Genes: MEint283_CDS_1339

65. Dihydrolipoamide:NAD+ oxidoreductase (rxn01241_c), EC 1.8.1.4
   Dihydrolipoamide <-> Lipoamide  (cytosol)
   Genes: MEint283_CDS_1512

66. Sulfate adenyltransferase (rxn09240_c)
   ATP <-> APS  (cytosol)
   Genes: unknown gene and MEint283_CDS_1501

67. 1-hexadecanoyl-sn-glycerol 3-phosphate O-acyltransferase (n-C16:0) (rxn08086_c), EC 2.3.1.51
   Palmitoyl-ACP + 1-hexadecanoyl-sn-glycerol 3-phosphate -> ACP + 1,2-dihexadecanoyl-sn-glycerol 3-phosphate  (cytosol)
   Genes: MEint283_CDS_998 or MEint283_CDS_1045

68. citrate hydro-lyase (rxn00973_c), EC 4.2.1.3
   Citrate <-> Isocitrate  (cytosol)
   Genes: unknown genes and MEint283_CDS_873

69. isopentadecanoyl-1-acylglycerol-3-phosphate O-acyltransferase (rxn10217_c), EC 2.3.1.51
   fa3coa + 1-isopentadecanoyl-sn-glycerol 3-phosphate -> 1,2-diisopentadecanoyl-sn-glycerol 3-phosphate  (cytosol)
   Genes: MEint283_CDS_998 or MEint283_CDS_1045

70. isopentadecanoyl-phosphatidate cytidylyltransferase (rxn10223_c), EC 2.7.7.41
   CTP + 1,2-diisopentadecanoyl-sn-glycerol 3-phosphate <-> CDP-1,2-diisopentadecanoylglycerol  (cytosol)
   Genes: MEint283_CDS_1339

71. MECDPDH (rxn05293_c)
   2-C-methyl-D-erythritol2-4-cyclodiphosphate -> 1-Hydroxy-2-methyl-2-butenyl 4-diphosphate  (cytosol)
   Genes: MEint283_CDS_1354

72. palmitoyl-lipoteichoic acid synthesis (n=24), linked, N-acetylglucosamine substituted (rxn10307_c), EC 2.7.8.-
   24 UDP-N-acetylglucosamine + Palmitoyllipoteichoic acid (n=24), linked, unsubstituted <-> 24 UDP + Palmitoyllipoteichoic acid (n=24), linked, N-acetyl-D-glucosamine  (cytosol)
   Genes: MEint283_CDS_1070

73. 1-hexadec-7-enoyl-sn-glycerol 3-phosphate O-acyltransferase (n-C16:1) (rxn08087_c), EC 2.3.1.51
   Hexadecenoyl-ACP + 1-hexadec-9-enoyl-sn-glycerol 3-phosphate -> ACP + 1,2-dihexadec-9-enoyl-sn-glycerol 3-phosphate  (cytosol)
   Genes: MEint283_CDS_998 or MEint283_CDS_1045

74. CDP-diacylglycerol synthetase (n-C16:1) (rxn08310_c), EC 2.7.7.41
   CTP + 1,2-dihexadec-9-enoyl-sn-glycerol 3-phosphate <-> CDP-1,2-dihexadec-9-enoylglycerol  (cytosol)
   Genes: MEint283_CDS_1339

75. isotetradecanoyl-lipoteichoic acid synthesis (n=24), linked, N-acetylglucosamine substituted (rxn10312_c), EC 2.7.8.-
   24 UDP-N-acetylglucosamine + Isotetradecanoyllipoteichoic acid (n=24), linked, unsubstituted <-> 24 UDP + Isotetradecanoyllipoteichoic acid (n=24), linked, N-acetyl-D-glucosamine  (cytosol)
   Genes: MEint283_CDS_1070

76. 1-octadecanoyl-sn-glycerol 3-phosphate O-acyltransferase (n-C18:0) (rxn08088_c), EC 2.3.1.51
   Octadecanoyl-ACP + 1-octadecanoyl-sn-glycerol 3-phosphate -> ACP + 1,2-dioctadecanoyl-sn-glycerol 3-phosphate  (cytosol)
   Genes: MEint283_CDS_998 or MEint283_CDS_1045

77. CDP-diacylglycerol synthetase (n-C18:0) (rxn08311_c), EC 2.7.7.41
   CTP + 1,2-dioctadecanoyl-sn-glycerol 3-phosphate <-> CDP-1,2-dioctadecanoylglycerol  (cytosol)
   Genes: MEint283_CDS_1339

78. isoheptadecanoyl-lipoteichoic acid synthesis (n=24), linked, N-acetylglucosamine substituted (rxn10310_c), EC 2.7.8.-
   24 UDP-N-acetylglucosamine + Isoheptadecanoyllipoteichoic acid (n=24), linked, unsubstituted <-> 24 UDP + Isoheptadecanoyllipoteichoic acid (n=24), linked, N-acetyl-D-glucosamine  (cytosol)
   Genes: MEint283_CDS_1070

79. Undecaprenyl-diphospho-N-acetylmuramoyl-(N-acetylglucosamine)- (rxn03406_c), EC 6.3.1.2
   Undecaprenyl-diphospho-N-acetylmuramoyl-(N-acetylglucosamine)-L-alanyl-D-glutamyl-L-lysyl-D-alanyl-D-alanine -> Undecaprenyl-diphospho-N-acetylmuramoyl-(N-acetylglucosamine)-L-alanyl-D-glutaminyl-L-lysyl-D-alanyl-D-alanine  (cytosol)
   Genes: MEint283_CDS_1033 or MEint283_CDS_1522

80. aldehyde dehydrogenase (aminoacetaldehyde, NAD) (rxn05735_c)
   Aminoacetaldehyde -> Glycine  (cytosol)
   Genes: MEint283_CDS_1173 or MEint283_CDS_1172

81. aminopeptidase (rxn12638_c)
   gly-pro-L -> Glycine + L-Proline  (cytosol)
   Genes: MEint283_CDS_1134 or (MEint283_CDS_1188 or MEint283_CDS_1511)

82. aminopeptidase (rxn12643_c), EC 3.4.13.18
   Ala-Leu -> L-Alanine + L-Leucine  (cytosol)
   Genes: MEint283_CDS_1134 or (MEint283_CDS_1188 or MEint283_CDS_1511)

83. 1-tetradec-7-enoyl-sn-glycerol 3-phosphate O-acyltransferase (n-C14:1) (rxn08085_c), EC 2.3.1.51
   Tetradecenoyl-ACP + 1-tetradec-7-enoyl-sn-glycerol 3-phosphate -> ACP + 1,2-ditetradec-7-enoyl-sn-glycerol 3-phosphate  (cytosol)
   Genes: MEint283_CDS_998 or MEint283_CDS_1045

84. CDP-diacylglycerol synthetase (n-C14:1) (rxn08308_c), EC 2.7.7.41
   CTP + 1,2-ditetradec-7-enoyl-sn-glycerol 3-phosphate <-> CDP-1,2-ditetradec-7-enoylglycerol  (cytosol)
   Genes: MEint283_CDS_1339

85. anteisopentadecanoyl-lipoteichoic acid synthesis (n=24), linked, N-acetylglucosamine substituted (rxn10314_c), EC 2.7.8.-
   24 UDP-N-acetylglucosamine + Anteisopentadecanoyllipoteichoic acid (n=24), linked, unsubstituted <-> 24 UDP + Anteisopentadecanoyllipoteichoic acid (n=24), linked, N-acetyl-D-glucosamine  (cytosol)
   Genes: MEint283_CDS_1070

86. fumarate reductase (rxn08528_c), EC 1.3.99.1
   Fumarate + 2-Demethylmenaquinol 8 <-> Succinate + 2-Demethylmenaquinone 8  (cytosol)
   Genes: (MEint283_CDS_944 and (MEint283_CDS_945 or MEint283_CDS_1084)) or (MEint283_CDS_945 or MEint283_CDS_1084)

87. fumarate reductase (rxn08527_c), EC 1.3.99.1
   Fumarate + Menaquinol 8 <-> Succinate + Menaquinone 8  (cytosol)
   Genes: (MEint283_CDS_944 and (MEint283_CDS_945 or MEint283_CDS_1084)) or (MEint283_CDS_945 or MEint283_CDS_1084)

88. dihydroorotic acid (menaquinone-8) (rxn08336_c), EC 1.3.3.1
   S-Dihydroorotate + Menaquinone 8 -> Orotate + Menaquinol 8  (cytosol)
   Genes: MEint283_CDS_965 and MEint283_CDS_966

89. cytochrome oxidase bd (menaquinol-8: 2 protons) (rxn10806_c)
   Menaquinol 8 -> Menaquinone 8  (cytosol)
   Genes: MEint283_CDS_1234

90. isotetradecanoyl-1-acylglycerol-3-phosphate O-acyltransferase (rxn10216_c), EC 2.3.1.51
   fa1coa + 1-isotetradecanoyl-sn-glycerol 3-phosphate -> 1,2-diisotetradecanoyl-sn-glycerol 3-phosphate  (cytosol)
   Genes: MEint283_CDS_998 or MEint283_CDS_1045

91. isotetradecanoyl-phosphatidate cytidylyltransferase (rxn10222_c), EC 2.7.7.41
   CTP + 1,2-diisotetradecanoyl-sn-glycerol 3-phosphate <-> CDP-1,2-diisotetradecanoylglycerol  (cytosol)
   Genes: MEint283_CDS_1339

92. 1-tetradecanoyl-sn-glycerol 3-phosphate O-acyltransferase (n-C14:0) (rxn08084_c), EC 2.3.1.51
   Myristoyl-ACP + 1-tetradecanoyl-sn-glycerol 3-phosphate -> ACP + 1,2-ditetradecanoyl-sn-glycerol 3-phosphate  (cytosol)
   Genes: MEint283_CDS_998 or MEint283_CDS_1045

93. 4-Hydroxy-L-glutamate:2-oxoglutarate aminotransferase (rxn02339_c), EC 2.6.1.23
   4-Hydroxy-L-glutamate <-> 4-Hydroxy-2-oxoglutarate  (cytosol)
   Genes: MEint283_CDS_1259

94. stearoyl-1-acylglycerol-3-phosphate O-acyltransferase (rxn10213_c), EC 2.3.1.51
   strcoa + 1-octadecanoyl-sn-glycerol 3-phosphate -> 1,2-dioctadecanoyl-sn-glycerol 3-phosphate  (cytosol)
   Genes: MEint283_CDS_998 or MEint283_CDS_1045

95. isopentadecanoyl-lipoteichoic acid synthesis (n=24), linked, N-acetylglucosamine substituted (rxn10313_c), EC 2.7.8.-
   24 UDP-N-acetylglucosamine + Isopentadecanoyllipoteichoic acid (n=24), linked, unsubstituted <-> 24 UDP + Isopentadecanoyllipoteichoic acid (n=24), linked, N-acetyl-D-glucosamine  (cytosol)
   Genes: MEint283_CDS_1070

96. O-Succinylbenzoyl-CoA 1,4-dihydroxy-2-naphthoate-lyase (rxn02898_c), EC 4.1.3.36
   Succinylbenzoyl-CoA -> 1-4-Dihydroxy-2-naphthoate  (cytosol)
   Genes: MEint283_CDS_1444

97. (S)-2-methylbutanoyl-CoA:oxygen 2,3-oxidoreductase (rxn02268_c), EC 1.3.99.2
   2 2-Methylbutyryl-CoA -> 2 Tiglyl-CoA  (cytosol)
   Genes: MEint283_CDS_1216 or MEint283_CDS_1064

98. hydrogen peroxide reductase (thioredoxin) (rxn09296_c), EC 1.11.1.-
   trdrd -> trdox  (cytosol)
   Genes: MEint283_CDS_1428

99. peptide-methionine:thioredoxin-disulfide S-oxidoreductase (rxn07438_c), EC 1.8.4.12
   trdox + Peptide-L-methionine <-> trdrd + Peptide-L-methionine (R)-S-oxide  (cytosol)
   Genes: MEint283_CDS_807

Genes: MEint283_CDS_1267, MEint283_CDS_998, MEint283_CDS_1045, MEint283_CDS_1134, MEint283_CDS_1188, MEint283_CDS_1511, MEint283_CDS_944, MEint283_CDS_945, MEint283_CDS_1084, MEint283_CDS_1216, MEint283_CDS_1064, MEint283_CDS_1173, MEint283_CDS_1172, MEint283_CDS_1339, MEint283_CDS_1293, MEint283_CDS_1027, MEint283_CDS_1420, MEint283_CDS_1234, MEint283_CDS_797, MEint283_CDS_1327, MEint283_CDS_1070, MEint283_CDS_1033, MEint283_CDS_1522, MEint283_CDS_1079, MEint283_CDS_1292, MEint283_CDS_1396, MEint283_CDS_1512, MEint283_CDS_1428, MEint283_CDS_1501, MEint283_CDS_873, MEint283_CDS_1354, MEint283_CDS_805, MEint283_CDS_1259, MEint283_CDS_807, MEint283_CDS_965, MEint283_CDS_966, MEint283_CDS_1444, MEint283_CDS_1226